One subsystem of 856.21 (emmamglass/Bacterial_Pathogens_GENRE_Database), a genome-scale metabolic model of Fusobacterium varium: 4 reactions and 6 genes.
The model file names no subsystems; reactions are grouped by the subsystem or pathway that their identifiers have in BiGG, VMH, KEGG or MetaCyc, so a group may be only a fragment of its pathway.
Identifiers like fva:FV113G1_14180 are KEGG genes, often of other species, which seem to stand in for this genome's matching genes.

1. 3'-Phospho-5'-Adenylyl Sulfate 3'-Phosphohydrolase, EC 3.1.3.7
   3-phosphoadenylylsulfate + H2O -> Phosphate + APS  (cytosol)
   Genes: fva:FV113G1_14180

2. alkanesulfonate, reduced-FMN:oxygen oxidoreductase, EC 1.14.14.5
   Alkanesulfonate + O2 + FMNH2 <-> RCHO + H2O + FMN + Sulfite  (cytosol)
   Genes: pam:PANA_1376 or slx:SLAV_10300 or lao:AOX59_16365

3. Sulfite Reductase (Ferredoxin), EC 1.8.7.1
   6 H+ + Sulfite + 6 Reducedferredoxin <-> 3 H2O + H2S + 6 Oxidizedferredoxin  (cytosol)
   Genes: fva:FV113G1_01810

4. Phosphoadenylyl-Sulfate Reductase (Thioredoxin), EC 1.8.4.8
   3-phosphoadenylylsulfate + trdrd <-> Adenosine 3-5-bisphosphate + H+ + Sulfite + trdox  (cytosol)
   Genes: ask:EI285_09620

Genes: fva:FV113G1_14180, fva:FV113G1_01810, pam:PANA_1376, slx:SLAV_10300, lao:AOX59_16365, ask:EI285_09620

Subsystem: Sulfur metabolism